filtered-Reactions.tbl (DriesClose/Validation-PaRMMoSaHN): L-valine degradation II
Organism: an organism or community that the file does not name
20 reactions and 6 genes.

- NAD + Ethanol <=> H+ + NADH + Acetaldehyde in the cytosol. Ethanol:NAD+ oxidoreductase (EC 1.1.1.1), encoded by EABAIN_11850.
- NAD + Glycerol <=> H+ + NADH + D-Glyceraldehyde in the cytosol. Glycerol:NAD+ oxidoreductase (EC 1.1.1.1), encoded by EABAIN_01540 or EABAIN_01890 or EABAIN_06590 or EABAIN_10490 or EABAIN_11850.
- 2-Oxoglutarate + L-Leucine <=> L-Glutamate + 4MOP in the cytosol. L-Leucine:2-oxoglutarate aminotransferase (EC 2.6.1.42), encoded by EABAIN_06920.
- 2-Oxoglutarate + L-Valine <=> L-Glutamate + 3-Methyl-2-oxobutanoate in the cytosol. L-Valine:2-oxoglutarate aminotransferase (EC 2.6.1.42), encoded by EABAIN_06920.
- 2-Oxoglutarate + L-Isoleucine <=> L-Glutamate + 3MOP in the cytosol. L-Isoleucine:2-oxoglutarate aminotransferase (EC 2.6.1.42), encoded by EABAIN_06920.
- NAD + Retinol <=> H+ + NADH + Retinal in the cytosol. Retinol:NAD+ oxidoreductase (EC 1.1.1.1), encoded by EABAIN_11850.
- H+ + NADH + Propanal <=> NAD + Optal in the cytosol. Propane-1,3-diol:NAD+ 1-oxidoreductase (EC 1.1.1.1), encoded by EABAIN_11850.
- NAD + 2-phenylethanol <=> H+ + NADH + alpha-Tolualdehyde in the cytosol. Phenylethylalcohol:NAD+ oxidoreductase (EC 1.1.1.1), encoded by EABAIN_11850.
- NAD + Tyrosol <=> H+ + NADH + 4-Hydroxyphenylacetaldehyde in the cytosol. 4-Hydroxyphenylethanol:NAD+ oxidoreductase (EC 1.1.1.1), encoded by EABAIN_11850.
- NAD + 5beta-Cholestane-3alpha,7alpha,26-triol <=> H+ + NADH + 3alpha,7alpha-Dihydroxy-5beta-cholestan-26-al in the cytosol. rxn03282 (EC 1.1.1.1), encoded by EABAIN_11850.
- NAD + 3,4-Dihydroxyphenylethyleneglycol <=> H+ + NADH + 3,4-Dihydroxymandelaldehyde in the cytosol. 3,4-Dihydroxyphenylethyleneglycol:NAD+ oxidoreductase (EC 1.1.1.1), encoded by EABAIN_11850.
- NAD + Isoamyl alcohol <=> H+ + NADH + 3-Methylbutanal in the cytosol. 3-Methylbutanol:NAD(P) oxidoreductase (EC 1.1.1.1), encoded by EABAIN_11850.
- NAD + 1-Naphthalenemethanol <=> H+ + NADH + 1-Naphthaldehyde in the cytosol. 1-hydroxymethylnaphthalene:NAD+ oxidoreductase (EC 1.1.1.1), encoded by EABAIN_11850.
- NAD + (2-Naphthyl)methanol <=> H+ + NADH + 2-Naphthaldehyde in the cytosol. (2-naphthyl)methanol:NAD+ oxidoreductase (EC 1.1.1.1), encoded by EABAIN_11850.
- H+ + NADH + Chloral hydrate => H2O + NAD + Trichloroethanol in the cytosol. Trichloroethanol:NAD+ oxidoreductase (EC 1.1.1.1), encoded by EABAIN_11850.
- H+ + NADH + Aldophosphamide <=> NAD + Alcophosphamide in the cytosol. alcophosphamide:NAD+ oxidoreductase (EC 1.1.1.1), encoded by EABAIN_11850.
- NAD + 2-Phenyl-1,3-propanediol monocarbamate <=> H+ + NADH + 3-Carbamoyl-2-phenylpropionaldehyde in the cytosol. 2-phenyl-1,3-propanediol monocarbamate:NAD+ oxidoreductase (EC 1.1.1.1), encoded by EABAIN_11850.
- NAD + 4-Hydroxy-5-phenyltetrahydro-1,3-oxazin-2-one <=> H+ + NADH + 5-Phenyl-1,3-oxazinane-2,4-dione in the cytosol. 4-hydroxy-5-phenyltetrahydro-1,3-oxazin-2-one:NAD+ oxidoreductase (EC 1.1.1.1), encoded by EABAIN_11850.
- NAD + trans-3-Chloro-2-propene-1-ol <=> H+ + NADH + 3-Chloroallyl aldehyde in the cytosol. trans-3-Chloro-2-propene-1-ol:NAD+ oxidoreductase (EC 1.1.1.1), encoded by EABAIN_11850.
- NAD + cis-3-Chloro-2-propene-1-ol <=> H+ + NADH + cis-3-Chloroallyl aldehyde in the cytosol. cis-3-Chloro-2-propene-1-ol:NAD+ oxidoreductase (EC 1.1.1.1), encoded by EABAIN_11850.

Genes: EABAIN_11850, EABAIN_01540, EABAIN_01890, EABAIN_06590, EABAIN_10490, EABAIN_06920